# Metabolic pathways - Sulfitobacter sp. SK012 (part 7 of 8)
KEGG pathway sulz01100
Organism: Sulfitobacter sp. SK012 (Prokaryotes > Bacteria > Alphaproteobacteria > Sulfitobacter)
Projected from a reference pathway through KEGG orthologs, so not all of it need apply to this organism.

Further reactions:
* Undecaprenyl-diphospho-N-acetylmuramoyl-L-alanyl-D-glutamyl-meso-2,6-diaminopimeloyl-D-alanyl-D-alanine <=> Undecaprenyl-diphospho-N-acetylmuramoyl-(N-acetylglucosamine)-L-alanyl-D-glutamyl-meso-2,6-diaminopimeloyl-D-alanyl-D-alanine. Undecaprenyl-diphospho-N-acetylmuramoyl-L-alanyl-D-glutamyl-meso-2,6-diaminopimeloyl-D-alanyl-D-alanine + UDP-N-acetyl-alpha-D-glucosamine <=> Undecaprenyl-diphospho-N-acetylmuramoyl-(N-acetylglucosamine)-L-alanyl-D-glutamyl-meso-2,6-diaminopimeloyl-D-alanyl-D-alanine + UDP (R05032, EC 2.4.1.227). Catalysed by UDP-N-acetylglucosamine--N-acetylmuramyl-(pentapeptide) pyrophosphoryl-undecaprenol N-acetylglucosamine transferase: C1J03_08280.
* UDP-glucose <=> D-Glucose 1-phosphate. UDP-glucose + H2O <=> UMP + D-Glucose 1-phosphate (R00287, EC 3.6.1.9). Catalysed by nucleoside triphosphate diphosphatase: C1J03_09500.
* Sucrose <=> D-Glucose + D-Fructose. Sucrose + H2O <=> D-Fructose + D-Glucose (R00801, EC 3.2.1.20). Catalysed by alpha-glucosidase: C1J03_01155, C1J03_22340.
* Cellobiose <=> D-Glucose. Cellobiose + H2O <=> 2 D-Glucose (R00306, EC 3.2.1.21). Catalysed by beta-glucosidase: C1J03_01130.
* Cellodextrin <=> Cellobiose. Cellodextrin + (n-2) H2O <=> (n-2) D-Glucose + Cellobiose (R02887, EC 3.2.1.21). Catalysed by beta-glucosidase: C1J03_01130.
* beta-D-Glucoside <=> D-Glucose. beta-D-Glucoside + H2O <=> D-Glucose + ROH (R03527, EC 3.2.1.21). Catalysed by beta-glucosidase: C1J03_01130.
* D-Glucuronolactone <=> D-Glucarate. D-Glucuronolactone + NAD+ + 2 H2O <=> D-Glucarate + NADH + H+ (R02957, EC 1.2.1.3). Catalysed by aldehyde dehydrogenase (NAD+): C1J03_02090, C1J03_21010, C1J03_21545, C1J03_24855.
* 2,5-Dioxopentanoate <=> 2-Oxoglutarate. 2,5-Dioxopentanoate + NAD+ + H2O <=> 2-Oxoglutarate + NADH + H+ (R11768, EC 1.2.1.-). Catalysed by alpha-ketoglutaric semialdehyde dehydrogenase: C1J03_05615.
* L-Lyxonate <=> 2-Dehydro-3-deoxy-L-arabinonate. L-Lyxonate <=> 2-Dehydro-3-deoxy-L-arabinonate + H2O (R12761, EC 4.2.1.176). Catalysed by L-lyxonate dehydratase: C1J03_13125.
* 2-Dehydro-3-deoxy-L-arabinonate <=> 2,5-Dioxopentanoate. 2-Dehydro-3-deoxy-L-arabinonate <=> 2,5-Dioxopentanoate + H2O (R02278, EC 4.2.1.43). Catalysed by 2-keto-3-deoxy-L-arabinonate dehydratase: C1J03_13130.
* O-Succinyl-L-homoserine <=> 2-Oxobutanoate. O-Succinyl-L-homoserine + H2O <=> 2-Oxobutanoate + Succinate + Ammonia (R00999, EC 2.5.1.48). Catalysed by cystathionine gamma-synthase: C1J03_15210.
* O-Succinyl-L-homoserine <=> L-Homocysteine. O-Succinyl-L-homoserine + Hydrogen sulfide <=> L-Homocysteine + Succinate (R01288, EC 2.5.1.48, 2.5.1.-). Catalysed by cystathionine gamma-synthase: C1J03_15210; O-succinylhomoserine sulfhydrylase: metZ (C1J03_15990).
* Indole-3-acetaldehyde <=> Indole-3-acetate. Indole-3-acetaldehyde + NAD+ + H2O <=> Indole-3-acetate + NADH + H+ (R02678, EC 1.2.1.3). Catalysed by aldehyde dehydrogenase (NAD+): C1J03_02090, C1J03_21010, C1J03_21545, C1J03_24855.
* (Indol-3-yl)acetamide <=> Indole-3-acetate. (Indol-3-yl)acetamide + H2O <=> Indole-3-acetate + Ammonia (R03096, EC 3.5.1.4). Catalysed by amidase: C1J03_10845, C1J03_13555, C1J03_19215.
* (Indol-3-yl)acetamide <=> 3-Indoleacetonitrile. (Indol-3-yl)acetamide <=> 3-Indoleacetonitrile + H2O (R04020, EC 4.2.1.84). Catalysed by nitrile hydratase subunit alpha: nthA (C1J03_16155); nitrile hydratase subunit beta: nthB (C1J03_16150).
* 3-Indoleacetonitrile <=> Indole-3-acetate. 3-Indoleacetonitrile + 2 H2O <=> Indole-3-acetate + Ammonia (R03093, EC 3.5.5.1). Catalysed by nitrilase: C1J03_10830.
* Benzoyl-CoA <=> Benzoate. ATP + Benzoate + CoA <=> AMP + Diphosphate + Benzoyl-CoA (R01422, EC 6.2.1.25). Catalysed by 4-hydroxybenzoate-CoA ligase: C1J03_02525.
* 4-Hydroxybenzoyl-CoA <=> 4-Hydroxybenzoate. ATP + 4-Hydroxybenzoate + CoA <=> AMP + Diphosphate + 4-Hydroxybenzoyl-CoA (R01300, EC 6.2.1.27). Catalysed by 4-hydroxybenzoate-CoA ligase: C1J03_02525.
* 4-Hydroxybenzoyl-CoA <=> 4-Hydroxybenzoate. 4-Hydroxybenzoyl-CoA + H2O <=> 4-Hydroxybenzoate + CoA (R01301, EC 3.1.2.23). Catalysed by 4-hydroxybenzoyl-CoA thioesterase: C1J03_02560, C1J03_04355.
* Phenylacetyl-CoA <=> Phenylacetic acid. Phenylacetyl-CoA + H2O <=> Phenylacetic acid + CoA (R09840, EC 3.1.2.-). Catalysed by acyl-CoA thioesterase: paaD (C1J03_01715).
* L-Formylkynurenine <=> Formylanthranilate. L-Formylkynurenine + H2O <=> Formylanthranilate + L-Alanine (R03936, EC 3.7.1.3). Catalysed by kynureninase: kynU, C1J03_22290.
* Formylanthranilate <=> Anthranilate. Formylanthranilate + H2O <=> Formate + Anthranilate (R00988, EC 3.5.1.9). Catalysed by arylformamidase: C1J03_21625.
* Anthranilate <=> L-Kynurenine. L-Kynurenine + H2O <=> Anthranilate + L-Alanine (R00987, EC 3.7.1.3). Catalysed by kynureninase: kynU, C1J03_22290.
* 3-Hydroxyanthranilate <=> Cinnavalininate. 2 3-Hydroxyanthranilate + 4 Oxygen <=> Cinnavalininate + 2 Superoxide + 2 Hydrogen peroxide + 2 H+ (R02670, EC 1.11.1.21). Catalysed by catalase-peroxidase: katG.
* Nicotinate D-ribonucleotide <=> Nicotinate. Nicotinate D-ribonucleotide + Diphosphate + ADP + Orthophosphate <=> Nicotinate + 5-Phospho-alpha-D-ribose 1-diphosphate + ATP + H2O + H+ (R01724, EC 6.3.4.21). Catalysed by nicotinate phosphoribosyltransferase: pncB (C1J03_01390).
* Nicotinate <=> Nicotinamide. Nicotinamide + H2O <=> Nicotinate + Ammonia (R01268, EC 3.5.1.19). Catalysed by nicotinamidase/pyrazinamidase: C1J03_01375.
* Nicotinate D-ribonucleotide <=> Deamino-NAD+. Deamino-NAD+ + H2O <=> AMP + Nicotinate D-ribonucleotide (R03004, EC 3.6.1.22, 3.6.1.9). Catalysed by NAD+ diphosphatase: C1J03_02430; nucleoside triphosphate diphosphatase: C1J03_09500.
* Nicotinate D-ribonucleotide <=> Nicotinate D-ribonucleoside. Nicotinate D-ribonucleotide + H2O <=> Nicotinate D-ribonucleoside + Orthophosphate (R03346, EC 3.1.3.5). Catalysed by 5'/3'-nucleotidase: C1J03_08855; 5'-nucleotidase / UDP-sugar diphosphatase: C1J03_04870.
* Nicotinate D-ribonucleoside <=> Nicotinate. Nicotinate D-ribonucleoside + Orthophosphate <=> Nicotinate + alpha-D-Ribose 1-phosphate + H+ (R02295, EC 2.4.2.1). Catalysed by purine-nucleoside phosphorylase: deoD.
* NAD+ <=> NADP+. ATP + NAD+ <=> ADP + NADP+ (R00104, EC 2.7.1.23). Catalysed by NAD+ kinase: C1J03_04705.
* NAD+ <=> Nicotinamide. NAD+ + Histone N6-acetyl-L-lysine + H2O <=> Nicotinamide + Histone-L-lysine + O-Acetyl-ADP-ribose + H+ (R10633, EC 2.3.1.286). Catalysed by NAD-dependent protein deacetylase/lipoamidase: C1J03_17865.
* NAD+ <=> Nicotinamide. NAD+ + Protein N6-acetyl-L-lysine + H2O <=> Nicotinamide + Protein lysine + O-Acetyl-ADP-ribose + H+ (R10634, EC 2.3.1.286). Catalysed by NAD-dependent protein deacetylase/lipoamidase: C1J03_17865.
* NAD+ <=> NADP+. NADPH + NAD+ + H+ <=> NADP+ + NADH + H+ (R13176, EC 7.1.1.1). Catalysed by proton-translocating NAD(P)+ transhydrogenase subunit alpha: C1J03_08455; proton-translocating NAD(P)+ transhydrogenase subunit beta: pntB (C1J03_08460).
* dGDP <=> dGTP. dGTP + Pyruvate <=> dGDP + Phosphoenolpyruvate (R01858, EC 2.7.1.40). Catalysed by pyruvate kinase: pyk.
* dGDP <=> dGMP. ATP + dGMP <=> ADP + dGDP (R02090, EC 2.7.4.8). Catalysed by guanylate kinase: C1J03_11370.
* dCDP <=> dCMP. ATP + dCMP <=> ADP + dCDP (R01665, EC 2.7.4.25). Catalysed by CMP/dCMP kinase: C1J03_05160.
* Links Enzyme N6-(lipoyl)lysine + 4-Methyl-2-oxopentanoate and [Dihydrolipoyllysine-residue (2-methylpropanoyl)transferase] S-(3-methylbutanoyl)dihydrolipoyllysine. 4-Methyl-2-oxopentanoate + Enzyme N6-(lipoyl)lysine <=> [Dihydrolipoyllysine-residue (2-methylpropanoyl)transferase] S-(3-methylbutanoyl)dihydrolipoyllysine + CO2 (R01702, EC 1.2.4.4). Catalysed by 2-oxoisovalerate dehydrogenase E1 component subunit alpha: C1J03_24335; 2-oxoisovalerate dehydrogenase E1 component subunit beta: C1J03_24340; 2-oxoisovalerate dehydrogenase E1 component: C1J03_13040, pdhA.
* GDP-mannose <=> GDP-D-mannuronate. GDP-mannose + H2O + 2 NAD+ <=> GDP-D-mannuronate + 2 NADH + 2 H+ (R00880, EC 1.1.1.132). Catalysed by GDP-mannose 6-dehydrogenase: C1J03_23160.
* GDP-D-mannuronate <=> (beta-D-Mannuronate)n. GDP-D-mannuronate + (beta-D-Mannuronate)n <=> (beta-D-Mannuronate)n + GDP (R08692, EC 2.4.1.33). Catalysed by mannuronan synthase: C1J03_23170.
* L-Alanine <=> Pyruvate. L-Alanine + NAD+ + H2O <=> Pyruvate + Ammonia + NADH + H+ (R00396, EC 1.4.1.1). Catalysed by alanine dehydrogenase: ald (C1J03_02330).
* L-Alanine <=> D-Alanine (R00401, EC 5.1.1.1). Catalysed by alanine racemase: alr (C1J03_08900).
* Formate <=> CO2. Formate + NAD+ <=> H+ + CO2 + NADH (R00519, EC 1.17.1.9). Catalysed by formate dehydrogenase major subunit: C1J03_05905, C1J03_20895; formate dehydrogenase iron-sulfur subunit: C1J03_05910; formate dehydrogenase subunit gamma: C1J03_05915; formate dehydrogenase beta subunit: C1J03_16025.
* 4-Guanidinobutanamide <=> 4-Guanidinobutanoate. 4-Guanidinobutanamide + H2O <=> 4-Guanidinobutanoate + Ammonia (R03180, EC 3.5.1.4). Catalysed by amidase: C1J03_10845, C1J03_13555, C1J03_19215.
* 4-Guanidinobutanoate <=> 4-Aminobutanoate. 4-Guanidinobutanoate + H2O <=> 4-Aminobutanoate + Urea (R01990, EC 3.5.3.7). Catalysed by guanidinobutyrase: speB (C1J03_09515).
* 5-Guanidino-2-oxopentanoate <=> 4-Guanidinobutanal. 5-Guanidino-2-oxopentanoate <=> 4-Guanidinobutanal + CO2 (R03178, EC 4.1.1.75). Catalysed by 5-guanidino-2-oxopentanoate decarboxylase: C1J03_15970.
* D-Arginine <=> 5-Guanidino-2-oxopentanoate. D-Arginine + 2-Oxo acid <=> 5-Guanidino-2-oxopentanoate + D-Amino acid (R02924, EC 2.6.1.21). Catalysed by D-alanine transaminase: C1J03_02245.
* L-Arginine <=> 5-Guanidino-2-oxopentanoate. L-Arginine + Pyruvate <=> 5-Guanidino-2-oxopentanoate + L-Alanine (R08197, EC 2.6.1.84). Catalysed by arginine:pyruvate transaminase: C1J03_09245.
* Indole <=> L-Tryptophan. L-Serine + Indole <=> L-Tryptophan + H2O (R00674, EC 4.2.1.20). Catalysed by tryptophan synthase alpha chain: C1J03_05260; tryptophan synthase beta chain: trpB.
* 3-Dehydroshikimate <=> Shikimate. Shikimate + NAD+ <=> 3-Dehydroshikimate + NADH + H+ (R06847, EC 1.1.1.24). Catalysed by quinate/shikimate dehydrogenase (NAD+): C1J03_16910.
* Pyridoxal phosphate <=> Pyridoxamine phosphate. Pyridoxamine phosphate + H2O + Oxygen <=> Pyridoxal phosphate + Ammonia + Hydrogen peroxide (R00277, EC 1.4.3.5). Catalysed by pyridoxamine 5'-phosphate oxidase: pdxH.
* D-Gluconic acid <=> D-Glucono-1,5-lactone. D-Glucono-1,5-lactone + H2O <=> D-Gluconic acid (R01519, EC 3.1.1.17). Catalysed by gluconolactonase: C1J03_13140, C1J03_17620, C1J03_24480.
* 2-Dehydro-3-deoxy-D-gluconate <=> (4S)-4,6-Dihydroxy-2,5-dioxohexanoate. 2-Dehydro-3-deoxy-D-gluconate + NAD+ <=> (4S)-4,6-Dihydroxy-2,5-dioxohexanoate + NADH + H+ (R01542, EC 1.1.1.127). Catalysed by 2-dehydro-3-deoxy-D-gluconate 5-dehydrogenase: C1J03_07155, kduD (C1J03_20625).
* O-Phospho-L-serine <=> L-Cysteine. O-Phospho-L-serine + Hydrogen sulfide <=> L-Cysteine + Orthophosphate (R07274, EC 2.5.1.47). Catalysed by cysteine synthase: C1J03_10720.
* Tryptamine <=> Indole-3-acetaldehyde. Tryptamine + H2O + Oxygen <=> Indole-3-acetaldehyde + Ammonia + Hydrogen peroxide (R02173, EC 1.4.3.4). Catalysed by monoamine oxidase: C1J03_22220.
* Thymine <=> Thymidine. Thymidine + Orthophosphate <=> Thymine + 2-Deoxy-D-ribose 1-phosphate (R01570, EC 2.4.2.4). Catalysed by thymidine phosphorylase: C1J03_04740.
* Thymidine <=> dTMP. ATP + Thymidine <=> ADP + dTMP (R01567, EC 2.7.1.21). Catalysed by thymidine kinase: C1J03_04635.
* dTTP <=> dTMP. dTTP + H2O <=> dTMP + Diphosphate (R11323, EC 3.6.1.9, 3.6.1.-). Catalysed by nucleoside triphosphate diphosphatase: C1J03_09500; nucleoside triphosphate pyrophosphatase: maf.
* Thymidine <=> dTMP. dTMP + H2O <=> Thymidine + Orthophosphate (R01569, EC 3.1.3.5, 3.1.3.89). Catalysed by 5'/3'-nucleotidase: C1J03_08855; 5'-nucleotidase: C1J03_00200; 5'-nucleotidase / UDP-sugar diphosphatase: C1J03_04870.
* 3-Hydroxypimeloyl-CoA <=> 3-Oxopimeloyl-CoA. 3-Hydroxypimeloyl-CoA + NAD+ <=> 3-Oxopimeloyl-CoA + NADH + H+ (R05305, EC 1.1.1.35). Catalysed by 3-hydroxyacyl-CoA dehydrogenase / enoyl-CoA hydratase / 3-hydroxybutyryl-CoA epimerase: C1J03_04790; 3-hydroxyacyl-CoA dehydrogenase: C1J03_19700.
* Biotin <=> Biotinyl-5'-AMP. ATP + Biotin <=> Diphosphate + Biotinyl-5'-AMP (R01074, EC 6.3.4.15). Catalysed by BirA family transcriptional regulator, biotin operon repressor / biotin---[acetyl-CoA-carboxylase] ligase: C1J03_08740.
* Biotinyl-5'-AMP <=> Holo-[carboxylase]. Biotinyl-5'-AMP + Apo-[carboxylase] <=> AMP + Holo-[carboxylase] (R05145, EC 6.3.4.15). Catalysed by BirA family transcriptional regulator, biotin operon repressor / biotin---[acetyl-CoA-carboxylase] ligase: C1J03_08740.
* (S)-Allantoin <=> (R)(-)-Allantoin (R03925, EC 5.1.99.3). Catalysed by allantoin racemase: C1J03_23725.
* (S)-Ureidoglycine <=> (S)-Ureidoglycolate. (S)-Ureidoglycine + H2O <=> (S)-Ureidoglycolate + Ammonia (R05554, EC 3.5.3.26). Catalysed by (S)-ureidoglycine aminohydrolase: C1J03_12155.
* (S)-Ureidoglycolate <=> Urea. (S)-Ureidoglycolate <=> Glyoxylate + Urea (R00776, EC 4.3.2.3). Catalysed by ureidoglycolate lyase: C1J03_12145.
* Urea <=> HCO3-. Urea + 2 H2O <=> HCO3- + 2 Ammonia (R13420, EC 3.5.1.5). Catalysed by urease subunit alpha: ureC (C1J03_19475); urease subunit gamma: C1J03_19485.
* HCO3- <=> CO2. HCO3- + H+ <=> CO2 + H2O (R10092, EC 4.2.1.1). Catalysed by carbonic anhydrase: C1J03_01740.
* Maltose <=> D-Glucose. Maltose + H2O <=> 2 D-Glucose (R00028, EC 3.2.1.20). Catalysed by alpha-glucosidase: C1J03_01155, C1J03_22340.
* 4a-Hydroxytetrahydrobiopterin <=> Dihydrobiopterin. 4a-Hydroxytetrahydrobiopterin <=> Dihydrobiopterin + H2O (R04734, EC 4.2.1.96). Catalysed by 4a-hydroxytetrahydrobiopterin dehydratase: C1J03_21310.
* L-Ornithine <=> L-Proline. L-Ornithine <=> L-Proline + Ammonia (R00671, EC 4.3.1.12). Catalysed by ornithine cyclodeaminase: C1J03_13170.
* Naringenin <=> Naringenin 7-O-beta-D-glucoside. Naringenin 7-O-beta-D-glucoside + H2O <=> Naringenin + beta-D-Glucose (R13081, EC 3.2.1.21). Catalysed by beta-glucosidase: C1J03_01130.
* Tyramine <=> 4-Hydroxyphenylacetaldehyde. Tyramine + H2O + Oxygen <=> 4-Hydroxyphenylacetaldehyde + Ammonia + Hydrogen peroxide (R02382, EC 1.4.3.4). Catalysed by monoamine oxidase: C1J03_22220.
* (2R)-3-Sulfolactate <=> 3-Sulfopyruvate. (2R)-3-Sulfolactate + NADP+ <=> 3-Sulfopyruvate + NADPH + H+ (R07137, EC 1.1.1.338). Catalysed by (2R)-3-sulfolactate dehydrogenase (NADP+): C1J03_16430.
* (S)-4-Hydroxymandelonitrile <=> Dhurrin. Dhurrin + H2O <=> (S)-4-Hydroxymandelonitrile + beta-D-Glucose (R10035, EC 3.2.1.21). Catalysed by beta-glucosidase: C1J03_01130.
* Reduced FMN <=> Dimethylbenzimidazole. Reduced FMN + Oxygen <=> Dimethylbenzimidazole + D-Erythrose 4-phosphate + H2O (R09083, EC 1.13.11.79). Catalysed by 5,6-dimethylbenzimidazole synthase: bluB (C1J03_02630).
* 2-Hydroxyhepta-2,4-dienedioate <=> 2,4-Dihydroxyhept-2-enedioate. 2-Hydroxyhepta-2,4-dienedioate + H2O <=> 2,4-Dihydroxyhept-2-enedioate (R06897, EC 4.2.1.-). Catalysed by 2-oxo-hept-3-ene-1,7-dioate hydratase: hpaH (C1J03_11460).
* 2-Oxohept-3-enedioate <=> 2,4-Dihydroxyhept-2-enedioate. 2-Oxohept-3-enedioate + H2O <=> 2,4-Dihydroxyhept-2-enedioate (R04132, EC 4.2.1.-). Catalysed by 2-oxo-hept-3-ene-1,7-dioate hydratase: hpaH.
* S-(Hydroxymethyl)glutathione <=> S-Formylglutathione. S-(Hydroxymethyl)glutathione + NAD+ <=> S-Formylglutathione + NADH + H+ (R06983, EC 1.1.1.284). Catalysed by S-(hydroxymethyl)glutathione dehydrogenase / alcohol dehydrogenase: C1J03_17665.
* S-Formylglutathione <=> Formate. S-Formylglutathione + H2O <=> Formate + Glutathione (R00527, EC 3.1.2.12). Catalysed by S-formylglutathione hydrolase: fghA (C1J03_01690).
* Methylamine <=> N-Methyl-L-glutamate. Methylamine + L-Glutamate <=> Ammonia + N-Methyl-L-glutamate (R01586, EC 2.1.1.21). Catalysed by methylamine---glutamate N-methyltransferase subunit A: C1J03_14635; methylamine---glutamate N-methyltransferase subunit B: C1J03_14640; methylamine---glutamate N-methyltransferase subunit C: C1J03_11985, C1J03_14645.
* N-Methyl-L-glutamate <=> Formaldehyde. N-Methyl-L-glutamate + Acceptor + H2O <=> L-Glutamate + Formaldehyde + Reduced acceptor (R00609, EC 1.5.99.5). Catalysed by methylglutamate dehydrogenase subunit A: C1J03_07855, C1J03_14580; methylglutamate dehydrogenase subunit B: C1J03_07860, C1J03_14585; methylglutamate dehydrogenase subunit C: C1J03_07865, C1J03_14590; methylglutamate dehydrogenase subunit D: C1J03_07870, C1J03_14595.
* Trimethylamine <=> Trimethylamine N-oxide. Trimethylamine + NADPH + H+ + Oxygen <=> Trimethylamine N-oxide + NADP+ + H2O (R05623, EC 1.14.13.148). Catalysed by trimethylamine monooxygenase: C1J03_14655.
* D-Galacturonate <=> D-Galactaro-1,5-lactone. D-Galacturonate + NAD+ <=> D-Galactaro-1,5-lactone + NADH + H+ (R10841, EC 1.1.1.203). Catalysed by uronate dehydrogenase: C1J03_06240.
* D-Galactaro-1,4-lactone <=> 5-Dehydro-4-deoxy-D-glucarate (R10847, EC 5.5.1.27). Catalysed by D-galactarolactone cycloisomerase: C1J03_24785.
* Molybdoenzyme molybdenum cofactor <=> Guanylyl molybdenum cofactor. Molybdoenzyme molybdenum cofactor + GTP <=> Guanylyl molybdenum cofactor + Diphosphate (R11581, EC 2.7.7.77). Catalysed by molybdenum cofactor guanylyltransferase: C1J03_04235.
* Molybdoenzyme molybdenum cofactor <=> Cytidylyl molybdenum cofactor. Molybdoenzyme molybdenum cofactor + CTP <=> Cytidylyl molybdenum cofactor + Diphosphate (R11582, EC 2.7.7.76). Catalysed by molybdenum cofactor cytidylyltransferase: C1J03_06845, C1J03_12990, C1J03_13780.
* Ureidoacrylate <=> Aminoacrylate. Ureidoacrylate + H2O <=> Aminoacrylate + Carbamate (R09980, EC 3.5.1.110). Catalysed by ureidoacrylate peracid hydrolase: C1J03_23580.
* Dopamine <=> 3,4-Dihydroxyphenylacetaldehyde. Dopamine + H2O + Oxygen <=> 3,4-Dihydroxyphenylacetaldehyde + Ammonia + Hydrogen peroxide (R04300, EC 1.4.3.4). Catalysed by monoamine oxidase: C1J03_22220.
* 3-Methoxytyramine <=> 3-Methoxy-4-hydroxyphenylacetaldehyde. 3-Methoxytyramine + H2O + Oxygen <=> 3-Methoxy-4-hydroxyphenylacetaldehyde + Hydrogen peroxide + Ammonia (R04890, EC 1.4.3.4). Catalysed by monoamine oxidase: C1J03_22220.
* 5-Oxoproline <=> L-Glutamate. ATP + 5-Oxoproline + 2 H2O <=> ADP + Orthophosphate + L-Glutamate (R00251, EC 3.5.2.9). Catalysed by 5-oxoprolinase (ATP-hydrolysing) subunit A: C1J03_21880; 5-oxoprolinase (ATP-hydrolysing) subunit C: C1J03_21875.
* Propanoate <=> Propanoyl-CoA. ATP + Propanoate + CoA <=> AMP + Diphosphate + Propanoyl-CoA (R00925, EC 6.2.1.1, 6.2.1.17). Catalysed by acetyl-CoA synthetase: C1J03_08570, acs, C1J03_23985; propionyl-CoA synthetase: prpE (C1J03_04720).
* Propanoate <=> Propanoyl-CoA. Acetyl-CoA + Propanoate <=> Acetate + Propanoyl-CoA (R00928, EC 2.8.3.1). Catalysed by propionate CoA-transferase: C1J03_22860.
* Propanoate <=> Propanoyl phosphate. ATP + Propanoate <=> ADP + Propanoyl phosphate (R01353, EC 2.7.2.1). Catalysed by acetate kinase: C1J03_23970.
* myo-Inositol 4-phosphate <=> myo-Inositol. myo-Inositol 4-phosphate + H2O <=> myo-Inositol + Orthophosphate (R01186, EC 3.1.3.25). Catalysed by myo-inositol-1(or 4)-monophosphatase: C1J03_01845, C1J03_06000, C1J03_07405, C1J03_19560.
* 4-Aminobutyraldehyde <=> 4-Aminobutanoate. 4-Aminobutyraldehyde + NADP+ + H2O <=> 4-Aminobutanoate + NADPH + H+ (R01986, EC 1.2.1.3). Catalysed by aldehyde dehydrogenase (NAD+): C1J03_02090, C1J03_21010, C1J03_21545, C1J03_24855.
* 4-Aminobutyraldehyde <=> 4-Aminobutanoate. 4-Aminobutyraldehyde + NAD+ + H2O <=> 4-Aminobutanoate + NADH + H+ (R02549, EC 1.2.1.3). Catalysed by aldehyde dehydrogenase (NAD+): C1J03_02090, C1J03_21010, C1J03_21545, C1J03_24855.
* Putrescine <=> 4-Aminobutyraldehyde. Putrescine + Pyruvate <=> 4-Aminobutyraldehyde + L-Alanine (R08714, EC 2.6.1.113). Catalysed by putrescine---pyruvate transaminase: C1J03_11525, C1J03_23025.
* 5-Hydroxy-N-formylkynurenine <=> 5-Hydroxykynurenine. 5-Hydroxy-N-formylkynurenine + H2O <=> 5-Hydroxykynurenine + Formate (R04911, EC 3.5.1.9). Catalysed by arylformamidase: C1J03_21625.
* L-Noradrenaline <=> 3,4-Dihydroxymandelaldehyde. L-Noradrenaline + H2O + Oxygen <=> 3,4-Dihydroxymandelaldehyde + Ammonia + Hydrogen peroxide (R02532, EC 1.4.3.4). Catalysed by monoamine oxidase: C1J03_22220.
* 3,4-Dihydroxymandelaldehyde <=> L-Adrenaline. L-Adrenaline + H2O + Oxygen <=> 3,4-Dihydroxymandelaldehyde + Methylamine + Hydrogen peroxide (R02919, EC 1.4.3.4). Catalysed by monoamine oxidase: C1J03_22220.
* L-Metanephrine <=> 3-Methoxy-4-hydroxyphenylglycolaldehyde. L-Metanephrine + H2O + Oxygen <=> 3-Methoxy-4-hydroxyphenylglycolaldehyde + Hydrogen peroxide + Methylamine (R04894, EC 1.4.3.4). Catalysed by monoamine oxidase: C1J03_22220.
* 3,4-Dihydroxymandelaldehyde <=> 3,4-Dihydroxyphenylethyleneglycol. 3,4-Dihydroxyphenylethyleneglycol + NAD+ <=> 3,4-Dihydroxymandelaldehyde + NADH + H+ (R04880, EC 1.1.1.1). Catalysed by S-(hydroxymethyl)glutathione dehydrogenase / alcohol dehydrogenase: C1J03_17665.
* L-Normetanephrine <=> 3-Methoxy-4-hydroxyphenylglycolaldehyde. L-Normetanephrine + H2O + Oxygen <=> 3-Methoxy-4-hydroxyphenylglycolaldehyde + Ammonia + Hydrogen peroxide (R04893, EC 1.4.3.4). Catalysed by monoamine oxidase: C1J03_22220.
* Creatine <=> Sarcosine. Creatine + H2O <=> Sarcosine + Urea (R01566, EC 3.5.3.3). Catalysed by creatinase: C1J03_21620.
* Creatinine <=> Creatine. Creatinine + H2O <=> Creatine (R01884, EC 3.5.2.10). Catalysed by creatinine amidohydrolase: C1J03_09650.
* Creatinine <=> N-Methylhydantoin. Creatinine + H2O <=> N-Methylhydantoin + Ammonia (R02922, EC 3.5.4.21). Catalysed by cytosine/creatinine deaminase: C1J03_17305.
* N-Methylhydantoin <=> N-Carbamoylsarcosine. ATP + N-Methylhydantoin + 2 H2O <=> ADP + Orthophosphate + N-Carbamoylsarcosine (R03187, EC 3.5.2.14). Catalysed by N-methylhydantoinase A: C1J03_14835, C1J03_23585; N-methylhydantoinase B: C1J03_14840, C1J03_23590, C1J03_23685.
* L-Glutamate 5-semialdehyde <=> L-Glutamate. L-Glutamate 5-semialdehyde + NAD+ + H2O <=> L-Glutamate + NADH + H+ (R00245, EC 1.2.1.88). Catalysed by RHH-type transcriptional regulator, proline utilization regulon repressor / proline dehydrogenase / delta 1-pyrroline-5-carboxylate dehydrogenase: C1J03_07420.
* 3'-Phosphoadenylyl sulfate <=> Adenylyl sulfate. 3'-Phosphoadenylyl sulfate + H2O <=> Adenylyl sulfate + Orthophosphate (R00508, EC 3.1.3.7). Catalysed by 3'(2'), 5'-bisphosphate nucleotidase: cysQ (C1J03_00665).
* Parapyruvate <=> Pyruvate. Parapyruvate <=> 2 Pyruvate (R00008, EC 4.1.3.17). Catalysed by 4-hydroxy-4-methyl-2-oxoglutarate aldolase: C1J03_22535.
* Galactitol <=> D-Tagatose. Galactitol + NAD+ <=> D-Tagatose + NADH + H+ (R02928, EC 1.1.1.16). Catalysed by galactitol 2-dehydrogenase / sorbitol dehydrogenase: C1J03_00840.
* D-Galactose <=> D-Galactono-1,4-lactone. D-Galactose + NAD+ <=> D-Galactono-1,4-lactone + NADH + H+ (R01094, EC 1.1.1.48). Catalysed by galactose dehydrogenase: C1J03_00790, C1J03_06065.
* D-Galactose <=> D-Galactono-1,4-lactone. D-Galactose + NADP+ <=> D-Galactono-1,4-lactone + NADPH + H+ (R01097, EC 1.1.1.120, 1.1.1.48). Catalysed by galactose dehydrogenase: C1J03_00790, C1J03_06065.
* UDP-L-arabinose <=> UDP-L-arabinofuranose (R09009, EC 5.4.99.9). Catalysed by UDP-galactopyranose mutase: glf.
* Raffinose <=> Sucrose. Raffinose + H2O <=> D-Galactose + Sucrose (R01103, EC 3.2.1.22). Catalysed by alpha-galactosidase: C1J03_00800.
* Melibiose <=> D-Glucose. Melibiose + H2O <=> D-Galactose + D-Glucose (R01101, EC 3.2.1.22). Catalysed by alpha-galactosidase: C1J03_00800.
* D-Gal alpha 1->6D-Gal alpha 1->6D-Glucose <=> D-Galactose. D-Gal alpha 1->6D-Gal alpha 1->6D-Glucose + H2O <=> D-Galactose + Melibiose (R05549, EC 3.2.1.22). Catalysed by alpha-galactosidase: C1J03_00800.
* Raffinose <=> Stachyose. Stachyose + H2O <=> Raffinose + D-Galactose (R03634, EC 3.2.1.22). Catalysed by alpha-galactosidase: C1J03_00800.
* sn-Glycerol 3-phosphate <=> Glycerone phosphate. sn-Glycerol 3-phosphate + NAD+ <=> Glycerone phosphate + NADH + H+ (R00842, EC 1.1.1.94). Catalysed by glycerol-3-phosphate dehydrogenase (NAD(P)+): C1J03_00150.
* sn-Glycerol 3-phosphate <=> Glycerone phosphate. sn-Glycerol 3-phosphate + NADP+ <=> Glycerone phosphate + NADPH + H+ (R00844, EC 1.1.1.94). Catalysed by glycerol-3-phosphate dehydrogenase (NAD(P)+): C1J03_00150.
* sn-Glycerol 3-phosphate <=> Glycerol. ATP + Glycerol <=> ADP + sn-Glycerol 3-phosphate (R00847, EC 2.7.1.30). Catalysed by glycerol kinase: glpK (C1J03_22230).
* sn-Glycerol 3-phosphate <=> Glycerone phosphate. sn-Glycerol 3-phosphate + FAD <=> Glycerone phosphate + FADH2 (R00848, EC 1.1.5.3). Catalysed by glycerol-3-phosphate dehydrogenase: C1J03_09205, C1J03_22225.
* sn-Glycerol 3-phosphate <=> 1-Acyl-sn-glycerol 3-phosphate. Acyl phosphate + sn-Glycerol 3-phosphate <=> 1-Acyl-sn-glycerol 3-phosphate + Orthophosphate (R12241, EC 2.3.1.275). Catalysed by acyl phosphate:glycerol-3-phosphate acyltransferase: plsY (C1J03_04125).
* N-Acetyl-D-glucosamine 6-phosphate <=> D-Glucosamine 6-phosphate. N-Acetyl-D-glucosamine 6-phosphate + H2O <=> D-Glucosamine 6-phosphate + Acetate (R02059, EC 3.5.1.25). Catalysed by N-acetylglucosamine-6-phosphate deacetylase: nagA (C1J03_05045).
* N-Acetyl-D-glucosamine 6-phosphate <=> N-Acetylmuramic acid 6-phosphate. (R)-Lactate + N-Acetyl-D-glucosamine 6-phosphate <=> N-Acetylmuramic acid 6-phosphate + H2O (R08555, EC 4.2.1.126). Catalysed by N-acetylmuramic acid 6-phosphate etherase: C1J03_05065.
* Lactosylceramide <=> Globotriaosylceramide. H2O + Globotriaosylceramide <=> D-Galactose + Lactosylceramide (R05961, EC 3.2.1.22). Catalysed by alpha-galactosidase: C1J03_00800.
* 5-Dehydro-4-deoxy-D-glucuronate <=> (4S)-4,6-Dihydroxy-2,5-dioxohexanoate (R04383, EC 5.3.1.17). Catalysed by 4-deoxy-L-threo-5-hexosulose-uronate ketol-isomerase: C1J03_20630.
* 4-Deoxy-L-threo-hex-4-enopyranuronate <=> 5-Dehydro-4-deoxy-D-glucuronate (R13196, EC 4.2.99.25). Catalysed by unsaturated pyranuronate lyase: C1J03_20580.
* CDP-diacylglycerol <=> Phosphatidylglycerophosphate. CDP-diacylglycerol + sn-Glycerol 3-phosphate <=> CMP + Phosphatidylglycerophosphate (R01801, EC 2.7.8.5). Catalysed by CDP-diacylglycerol---glycerol-3-phosphate 3-phosphatidyltransferase: pgsA (C1J03_04060).
* Phosphatidylglycerophosphate <=> Phosphatidylglycerol. Phosphatidylglycerophosphate + H2O <=> Phosphatidylglycerol + Orthophosphate (R02029, EC 3.1.3.27). Catalysed by phosphatidylglycerophosphatase A: C1J03_12635.
* CDP-diacylglycerol + Phosphatidylglycerol <=> Cardiolipin. Phosphatidylglycerol + CDP-diacylglycerol <=> Cardiolipin + CMP (R02030, EC 2.7.8.41). Catalysed by cardiolipin synthase (CMP-forming): pgsA.
* Cardiolipin <=> Phosphatidylglycerol. 2 Phosphatidylglycerol <=> Cardiolipin + Glycerol (R07390, EC 2.7.8.-). Catalysed by cardiolipin synthase A/B: cls (C1J03_17615), cls (C1J03_23560).
* Cardiolipin <=> Phosphatidylglycerol. Phosphatidylglycerol + Phosphatidylethanolamine <=> Cardiolipin + Ethanolamine (R11062, EC 2.7.8.-). Catalysed by cardiolipin synthase C: C1J03_14510.
* D-Glucose 6-phosphate <=> D-Glucose. ATP + D-Glucose <=> ADP + D-Glucose 6-phosphate (R00299, EC 2.7.1.2). Catalysed by glucokinase: C1J03_19495, C1J03_24760.
* D-Glucose 6-phosphate <=> D-Fructose 6-phosphate (R00771, EC 5.3.1.9). Catalysed by glucose-6-phosphate isomerase: C1J03_12390.
* D-Ornithine <=> 5-Amino-2-oxopentanoic acid. D-Ornithine + 2-Oxo acid <=> 5-Amino-2-oxopentanoic acid + D-Amino acid (R02459, EC 2.6.1.21). Catalysed by D-alanine transaminase: C1J03_02245.
* Glutathione <=> Cys-Gly. Glutathione + H2O <=> Cys-Gly + L-Glutamate (R00494, EC 3.4.19.13). Catalysed by gamma-glutamyltranspeptidase / glutathione hydrolase: C1J03_02000, C1J03_05580, ggt (C1J03_18545).
* Cys-Gly <=> Glycine + L-Cysteine. Cys-Gly + H2O <=> L-Cysteine + Glycine (R00899, EC 3.4.11.1, 3.4.11.2). Catalysed by leucyl aminopeptidase: C1J03_01730, C1J03_09580; aminopeptidase N: C1J03_08425.
* Glutathione <=> (5-L-Glutamyl)-L-amino acid. Glutathione + L-Amino acid <=> Cys-Gly + (5-L-Glutamyl)-L-amino acid (R01262, EC 2.3.2.2). Catalysed by gamma-glutamyltranspeptidase / glutathione hydrolase: C1J03_02000, C1J03_05580, ggt.
* Glutathione <=> R-S-Glutathione. RX + Glutathione <=> Halide + R-S-Glutathione (R03522, EC 2.5.1.18). Catalysed by glutathione S-transferase: C1J03_01885, C1J03_04805, C1J03_06820, C1J03_08595, C1J03_12025, C1J03_16100, C1J03_17350, C1J03_20365, C1J03_20905, C1J03_21370, C1J03_22190.
* R-S-Glutathione <=> R-S-Cysteinylglycine. R-S-Glutathione + H2O <=> R-S-Cysteinylglycine + L-Glutamate (R03916, EC 2.3.2.2). Catalysed by gamma-glutamyltranspeptidase / glutathione hydrolase: C1J03_02000, C1J03_05580, ggt.
* R-S-Cysteinylglycine <=> S-Substituted L-cysteine. R-S-Cysteinylglycine + H2O <=> S-Substituted L-cysteine + Glycine (R04951, EC 3.4.11.1, 3.4.11.2). Catalysed by leucyl aminopeptidase: C1J03_01730, C1J03_09580; aminopeptidase N: C1J03_08425.
* Glutathione disulfide <=> Glutathione. 2 Glutathione + NADP+ <=> Glutathione disulfide + NADPH + H+ (R00115, EC 1.8.1.7). Catalysed by glutathione reductase (NADPH): gor (C1J03_16080).
* Glutathione <=> 5-Oxoproline + Cys-Gly. Glutathione <=> Cys-Gly + 5-Oxoproline (R11861, EC 4.3.2.7). Catalysed by glutathione-specific gamma-glutamylcyclotransferase: C1J03_04380.
* Glutathione disulfide <=> Glutathione. 2 Glutathione + ROOH <=> Glutathione disulfide + H2O + ROH (R12578, EC 1.11.1.27). Catalysed by glutaredoxin/glutathione-dependent peroxiredoxin: C1J03_21300.
* L-Fucose <=> L-Fucono-1,5-lactone. L-Fucose + NAD+ <=> L-Fucono-1,5-lactone + NADH + H+ (R08926, EC 1.1.1.122). Catalysed by D-threo-aldose 1-dehydrogenase: C1J03_17405, C1J03_23515.
* L-Fucono-1,5-lactone <=> L-Fuconate. L-Fucono-1,5-lactone + H2O <=> L-Fuconate (R10689, EC 3.1.1.120). Catalysed by L-fucono-1,5-lactonase: C1J03_17395.
* (R)-2,3-Dihydroxypropane-1-sulfonate <=> (2R)-3-Sulfolactate. (R)-2,3-Dihydroxypropane-1-sulfonate + 2 NAD+ + H2O <=> (2R)-3-Sulfolactate + 2 NADH + 2 H+ (R09545, EC 1.1.1.308). Catalysed by sulfopropanediol 3-dehydrogenase: hisD (C1J03_04920), hisD (C1J03_11915).
* Nitroalkane <=> Nitrite. Ethylnitronate + Oxygen + Reduced FMN <=> Acetaldehyde + Nitrite + FMN + H2O (R00025, EC 1.13.12.16). Catalysed by nitronate monooxygenase: C1J03_17365.
* Peptide <=> L-Proline. Peptide + H2O <=> L-Proline + Peptide (R00135, EC 3.4.11.5). Catalysed by proline iminopeptidase: pip (C1J03_00585).
* (R)-Malate <=> Pyruvate. (R)-Malate + NAD+ <=> Pyruvate + CO2 + NADH + H+ (R00215, EC 1.1.1.83). Catalysed by tartrate dehydrogenase/decarboxylase / D-malate dehydrogenase: C1J03_11055.
* 4-Carboxy-4-hydroxy-2-oxoadipate <=> Oxaloacetate. 4-Carboxy-4-hydroxy-2-oxoadipate <=> Oxaloacetate + Pyruvate (R00350, EC 4.1.3.17). Catalysed by 4-hydroxy-4-methyl-2-oxoglutarate aldolase: C1J03_22535.
* 4-Hydroxy-2-oxoglutarate <=> Glyoxylate. 4-Hydroxy-2-oxoglutarate <=> Pyruvate + Glyoxylate (R00470, EC 4.1.3.42). Catalysed by 2-dehydro-3-deoxyphosphogluconate aldolase / (4S)-4-hydroxy-2-oxoglutarate aldolase: C1J03_18325.
* Nitrile <=> Ammonia. Nitrile + 2 H2O <=> Carboxylate + Ammonia (R00540, EC 3.5.5.1). Catalysed by nitrilase: C1J03_10830.
* ITP <=> IMP. ITP + H2O <=> IMP + Diphosphate (R00720, EC 3.6.1.66). Catalysed by XTP/dITP diphosphohydrolase: rdgB; nucleoside triphosphate diphosphatase: C1J03_09500.
* ITP <=> IDP. ATP + IDP <=> ADP + ITP (R00722, EC 2.7.4.6). Catalysed by nucleoside-diphosphate kinase: C1J03_09605.
* Ethanol <=> Acetaldehyde. Ethanol + NAD+ <=> Acetaldehyde + NADH + H+ (R00754, EC 1.1.1.1). Catalysed by S-(hydroxymethyl)glutathione dehydrogenase / alcohol dehydrogenase: C1J03_17665.
* Mannitol <=> D-Fructose. Mannitol + NAD+ <=> D-Fructose + NADH + H+ (R00868, EC 1.1.1.67). Catalysed by mannitol 2-dehydrogenase: C1J03_00835.
